Lactobacillus crispatus DSM 20584 = JCM 1185 (Tjmoutinho/Lactobacillus): Transport
Organism: Lactobacillus crispatus DSM 20584 = JCM 1185 = ATCC 33820
96 reactions and 103 genes.
The model file names no subsystems; reactions are grouped by the subsystem or pathway that their identifiers have in BiGG, VMH, KEGG or MetaCyc, so a group may be only a fragment of its pathway.

- 2 H+ [cytosol] + H2 [cytosol] + Ubiquinone-8 [cytosol] -> 2 H+ [extracellular] + Ubiquinol-8 [cytosol]. hydrogenase (ubiquinone-8: 2 protons) (EC 1.18.99.1), encoded by 1423736_._3_._peg_._2493.
- H2O [cytosol] + ATP [cytosol] + L-methionine R-oxide [extracellular] -> ADP [cytosol] + Phosphate [cytosol] + H+ [cytosol] + L-methionine R-oxide [cytosol]. L-methionine R-oxide transport via ABC system, encoded by (1423736_._3_._peg_._1828 or 1423736_._3_._peg_._2157 or 1423736_._3_._peg_._2158 or 1423736_._3_._peg_._2178 or 1423736_._3_._peg_._2179) and 1423736_._3_._peg_._1830.
- H2O [cytosol] + ATP [cytosol] + Pb [cytosol] -> ADP [cytosol] + Phosphate [cytosol] + H+ [cytosol] + Pb [extracellular]. Lead (Pb+2) ABC transporter, encoded by 1423736_._3_._peg_._1456 or 1423736_._3_._peg_._1457 or 1423736_._3_._peg_._782 or 1423736_._3_._peg_._783.
- Glycine [extracellular] + H+ [extracellular] <-> Glycine [cytosol] + H+ [cytosol]. glycine transport in/out via proton symport (EC 2.A.3.1.-), encoded by 1423736_._3_._peg_._1664 or 1423736_._3_._peg_._1665 or 1423736_._3_._peg_._1666 or 1423736_._3_._peg_._2726 or 1423736_._3_._peg_._2727.
- H2O [cytosol] + ATP [cytosol] + L-alanylglycine [extracellular] -> ADP [cytosol] + Phosphate [cytosol] + H+ [cytosol] + L-alanylglycine [cytosol]. oligopeptide-transporting ATPase (EC 3.6.3.23, 3.A.1.5.-), encoded by (1423736_._3_._peg_._1560 or 1423736_._3_._peg_._287) or (1423736_._3_._peg_._1562 or 1423736_._3_._peg_._282 or 1423736_._3_._peg_._283) or (1423736_._3_._peg_._1558 or 1423736_._3_._peg_._1559 or 1423736_._3_._peg_._284 or 1423736_._3_._peg_._285 or 1423736_._3_._peg_._286) or (1423736_._3_._peg_._1563 or 1423736_._3_._peg_._1564 or 1423736_._3_._peg_._1815 or 1423736_._3_._peg_._1942 or 1423736_._3_._peg_._1943 or 1423736_._3_._peg_._2185 or 1423736_._3_._peg_._277 or 1423736_._3_._peg_._278 or 1423736_._3_._peg_._279 or 1423736_._3_._peg_._2839 or 1423736_._3_._peg_._2840 or 1423736_._3_._peg_._3287 or 1423736_._3_._peg_._3288 or 1423736_._3_._peg_._3289 or 1423736_._3_._peg_._59).
- H2O [cytosol] + ATP [cytosol] + ala-L-Thr-L [extracellular] -> ADP [cytosol] + Phosphate [cytosol] + H+ [cytosol] + ala-L-Thr-L [cytosol]. Dipeptide transport via ABC system (ala-thr) (EC 3.A.1.5.-), encoded by (1423736_._3_._peg_._1560 or 1423736_._3_._peg_._287) or (1423736_._3_._peg_._1562 or 1423736_._3_._peg_._282 or 1423736_._3_._peg_._283) or (1423736_._3_._peg_._1558 or 1423736_._3_._peg_._1559 or 1423736_._3_._peg_._284 or 1423736_._3_._peg_._285 or 1423736_._3_._peg_._286) or (1423736_._3_._peg_._1563 or 1423736_._3_._peg_._1564 or 1423736_._3_._peg_._1815 or 1423736_._3_._peg_._1942 or 1423736_._3_._peg_._1943 or 1423736_._3_._peg_._2185 or 1423736_._3_._peg_._277 or 1423736_._3_._peg_._278 or 1423736_._3_._peg_._279 or 1423736_._3_._peg_._2839 or 1423736_._3_._peg_._2840 or 1423736_._3_._peg_._3287 or 1423736_._3_._peg_._3288 or 1423736_._3_._peg_._3289 or 1423736_._3_._peg_._59).
- H2O [cytosol] + ATP [cytosol] + ala-L-glu-L [extracellular] -> ADP [cytosol] + Phosphate [cytosol] + H+ [cytosol] + ala-L-glu-L [cytosol]. Dipeptide transport via ABC system (ala-glu) (EC 3.A.1.5.-), encoded by (1423736_._3_._peg_._1560 or 1423736_._3_._peg_._287) or (1423736_._3_._peg_._1562 or 1423736_._3_._peg_._282 or 1423736_._3_._peg_._283) or (1423736_._3_._peg_._1558 or 1423736_._3_._peg_._1559 or 1423736_._3_._peg_._284 or 1423736_._3_._peg_._285 or 1423736_._3_._peg_._286) or (1423736_._3_._peg_._1563 or 1423736_._3_._peg_._1564 or 1423736_._3_._peg_._1815 or 1423736_._3_._peg_._1942 or 1423736_._3_._peg_._1943 or 1423736_._3_._peg_._2185 or 1423736_._3_._peg_._277 or 1423736_._3_._peg_._278 or 1423736_._3_._peg_._279 or 1423736_._3_._peg_._2839 or 1423736_._3_._peg_._2840 or 1423736_._3_._peg_._3287 or 1423736_._3_._peg_._3288 or 1423736_._3_._peg_._3289 or 1423736_._3_._peg_._59).
- Phosphoenolpyruvate [cytosol] + Salicin [extracellular] <-> Pyruvate [cytosol] + Salicin-6P [cytosol]. salicin transport via PEP:Pyr PTS, encoded by (1423736_._3_._peg_._515 or 1423736_._3_._peg_._516 or 1423736_._3_._peg_._517 or 1423736_._3_._peg_._518) and (1423736_._3_._peg_._515 or 1423736_._3_._peg_._516 or 1423736_._3_._peg_._517 or 1423736_._3_._peg_._518) and (1423736_._3_._peg_._515 or 1423736_._3_._peg_._516 or 1423736_._3_._peg_._517 or 1423736_._3_._peg_._518) and 1423736_._3_._peg_._1010.
- Phosphoenolpyruvate [cytosol] + GLUM [extracellular] <-> Pyruvate [cytosol] + D-Glucosamine phosphate [cytosol]. D-glucosamine transport via PEP:Pyr PTS, encoded by 1423736_._3_._peg_._1010.
- Phosphoenolpyruvate [cytosol] + D-Fructose [extracellular] <-> Pyruvate [cytosol] + D-fructose-1-phosphate [cytosol]. D-fructose transport via PEP:Pyr PTS, encoded by (1423736_._3_._peg_._951 or 1423736_._3_._peg_._952) and (1423736_._3_._peg_._951 or 1423736_._3_._peg_._952) and (1423736_._3_._peg_._951 or 1423736_._3_._peg_._952) and 1423736_._3_._peg_._1010.
- Phosphoenolpyruvate [cytosol] + D-Mannitol [extracellular] <-> Pyruvate [cytosol] + D-mannitol-1-phosphate [cytosol]. mannitol transport via PEP:Pyr PTS, encoded by 1423736_._3_._peg_._1010.
- Phosphoenolpyruvate [cytosol] + Maltose [extracellular] <-> Pyruvate [cytosol] + maltose-6-phosphate [cytosol]. maltose transport via PEP:Pyr PTS, encoded by 1423736_._3_._peg_._1010.
- Phosphoenolpyruvate [cytosol] + Sucrose [extracellular] <-> Pyruvate [cytosol] + 6-Phosphosucrose [cytosol]. sucrose transport via PEP:Pyr PTS, encoded by 1423736_._3_._peg_._1010 and 1423736_._3_._peg_._1576 and 1423736_._3_._peg_._1576.
- Phosphoenolpyruvate [cytosol] + Dulcose [extracellular] <-> Pyruvate [cytosol] + Galactitol 1-phosphate [cytosol]. Galactitol transport via PEP:Pyr PTS, encoded by 1423736_._3_._peg_._1010.
- Phosphoenolpyruvate [cytosol] + N-Acetyl-D-glucosamine [extracellular] <-> Pyruvate [cytosol] + N-Acetyl-D-glucosamine 6-phosphate [cytosol]. N-Acetyl-D-glucosamine transport via PEP:Pyr PTS, encoded by 1423736_._3_._peg_._1010.
- Phosphoenolpyruvate [cytosol] + Ursin [extracellular] <-> Pyruvate [cytosol] + Arbutin-6P [cytosol]. arbutin transport via PEP:Pyr PTS, encoded by (1423736_._3_._peg_._515 or 1423736_._3_._peg_._516 or 1423736_._3_._peg_._517 or 1423736_._3_._peg_._518) and (1423736_._3_._peg_._515 or 1423736_._3_._peg_._516 or 1423736_._3_._peg_._517 or 1423736_._3_._peg_._518) and (1423736_._3_._peg_._515 or 1423736_._3_._peg_._516 or 1423736_._3_._peg_._517 or 1423736_._3_._peg_._518) and 1423736_._3_._peg_._1010.
- Phosphoenolpyruvate [cytosol] + LACT [extracellular] <-> Pyruvate [cytosol] + Lactose-6-phosphate [cytosol]. Lactose transport via PEP:Pyr PTS, encoded by (1423736_._3_._peg_._2443 or 1423736_._3_._peg_._2444) or 1423736_._3_._peg_._2439 or (1423736_._3_._peg_._2443 or 1423736_._3_._peg_._2444).
- Phosphoenolpyruvate [cytosol] + Sorbitol [extracellular] <-> Pyruvate [cytosol] + Sorbitol 6-phosphate [cytosol]. D-sorbitol transport via PEP:Pyr PTS, encoded by 1423736_._3_._peg_._1010.
- Phosphoenolpyruvate [cytosol] + D-Mannose [extracellular] <-> Pyruvate [cytosol] + D-mannose-6-phosphate [cytosol]. D-mannose transport via PEP:Pyr PTS, encoded by 1423736_._3_._peg_._2734 or ((1423736_._3_._peg_._2736 or 1423736_._3_._peg_._2737) and (1423736_._3_._peg_._2736 or 1423736_._3_._peg_._2737) and 1423736_._3_._peg_._1010 and 1423736_._3_._peg_._2735).
- D-Glucose [extracellular] + Phosphoenolpyruvate [cytosol] <-> Pyruvate [cytosol] + D-glucose-6-phosphate [cytosol]. D-glucose transport via PEP:Pyr PTS, encoded by 1423736_._3_._peg_._1010.
- Phosphoenolpyruvate [cytosol] + TRHL [extracellular] <-> Pyruvate [cytosol] + Trehalose 6-phosphate [cytosol]. trehalose transport via PEP:Pyr PTS, encoded by (1423736_._3_._peg_._2674 or 1423736_._3_._peg_._2675) and (1423736_._3_._peg_._2674 or 1423736_._3_._peg_._2675) and 1423736_._3_._peg_._1010.
- Phosphoenolpyruvate [cytosol] + CELB [extracellular] <-> Pyruvate [cytosol] + cellobiose 6-phoshate [cytosol]. cellobiose transport via PEP:Pyr PTS, encoded by (1423736_._3_._peg_._1154 or 1423736_._3_._peg_._1155 or 1423736_._3_._peg_._1156 or 1423736_._3_._peg_._1324 or 1423736_._3_._peg_._1333 or 1423736_._3_._peg_._2447 or 1423736_._3_._peg_._2448 or 1423736_._3_._peg_._31 or 1423736_._3_._peg_._32) or 1423736_._3_._peg_._1320.
- H2O [cytosol] + ATP [cytosol] + Cd2+ [cytosol] -> ADP [cytosol] + Phosphate [cytosol] + H+ [cytosol] + Cd2+ [extracellular]. Cadmium-translocating P-type ATPase (EC 3.6.3.3, 3.6.3.46, 3.A.3.-.-), encoded by 1423736_._3_._peg_._1456 or 1423736_._3_._peg_._1457 or 1423736_._3_._peg_._782 or 1423736_._3_._peg_._783.
- H2O [cytosol] + ATP [cytosol] + Glycerol-3-phosphate [extracellular] -> ADP [cytosol] + Phosphate [cytosol] + H+ [cytosol] + Glycerol-3-phosphate [cytosol]. ATP phosphohydrolase (glycerol-3-phosphate-importing) (EC 3.6.3.20, 7.6.2.j), encoded by 1423736_._3_._peg_._2356 or 1423736_._3_._peg_._2359.
- H2O [cytosol] -> H2O [extracellular]. H2Ot5, no gene assigned.
- H2O [cytosol] + ATP [cytosol] + Cys-Gly [extracellular] -> ADP [cytosol] + Phosphate [cytosol] + H+ [cytosol] + Cys-Gly [cytosol]. oligopeptide-transporting ATPase (EC 3.6.3.23, 3.A.1.5.-), encoded by (1423736_._3_._peg_._1560 or 1423736_._3_._peg_._287) or (1423736_._3_._peg_._1562 or 1423736_._3_._peg_._282 or 1423736_._3_._peg_._283) or (1423736_._3_._peg_._1558 or 1423736_._3_._peg_._1559 or 1423736_._3_._peg_._284 or 1423736_._3_._peg_._285 or 1423736_._3_._peg_._286) or (1423736_._3_._peg_._1563 or 1423736_._3_._peg_._1564 or 1423736_._3_._peg_._1815 or 1423736_._3_._peg_._1942 or 1423736_._3_._peg_._1943 or 1423736_._3_._peg_._2185 or 1423736_._3_._peg_._277 or 1423736_._3_._peg_._278 or 1423736_._3_._peg_._279 or 1423736_._3_._peg_._2839 or 1423736_._3_._peg_._2840 or 1423736_._3_._peg_._3287 or 1423736_._3_._peg_._3288 or 1423736_._3_._peg_._3289 or 1423736_._3_._peg_._59).
- L-Arginine [extracellular] + Ornithine [cytosol] <-> L-Arginine [cytosol] + Ornithine [extracellular]. arginine/ornithine antiporter, encoded by 1423736_._3_._peg_._587.
- H2O [cytosol] + ATP [cytosol] + Gly-Met [extracellular] -> ADP [cytosol] + Phosphate [cytosol] + H+ [cytosol] + Gly-Met [cytosol]. oligopeptide-transporting ATPase (EC 3.6.3.23, 3.A.1.5.-), encoded by (1423736_._3_._peg_._1560 or 1423736_._3_._peg_._287) or (1423736_._3_._peg_._1562 or 1423736_._3_._peg_._282 or 1423736_._3_._peg_._283) or (1423736_._3_._peg_._1558 or 1423736_._3_._peg_._1559 or 1423736_._3_._peg_._284 or 1423736_._3_._peg_._285 or 1423736_._3_._peg_._286) or (1423736_._3_._peg_._1563 or 1423736_._3_._peg_._1564 or 1423736_._3_._peg_._1815 or 1423736_._3_._peg_._1942 or 1423736_._3_._peg_._1943 or 1423736_._3_._peg_._2185 or 1423736_._3_._peg_._277 or 1423736_._3_._peg_._278 or 1423736_._3_._peg_._279 or 1423736_._3_._peg_._2839 or 1423736_._3_._peg_._2840 or 1423736_._3_._peg_._3287 or 1423736_._3_._peg_._3288 or 1423736_._3_._peg_._3289 or 1423736_._3_._peg_._59).
- H2O [cytosol] + ATP [cytosol] + Phosphate [extracellular] <-> ADP [cytosol] + 2 Phosphate [cytosol] + H+ [cytosol]. phosphate-transporting ATPase (EC 3.6.3.27, 3.A.1.7.-, 7.3.2.1), encoded by (1423736_._3_._peg_._1716 or 1423736_._3_._peg_._1717) and (1423736_._3_._peg_._1719 or 1423736_._3_._peg_._1721 or 1423736_._3_._peg_._1722) and 1423736_._3_._peg_._1715 and 1423736_._3_._peg_._1718.
- H2O [cytosol] + ATP [cytosol] + L-Methionine [extracellular] -> ADP [cytosol] + Phosphate [cytosol] + L-Methionine [cytosol] + H+ [cytosol]. nonpolar-amino-acid-transporting ATPase (EC 3.6.3.22), encoded by (1423736_._3_._peg_._1828 or 1423736_._3_._peg_._2157 or 1423736_._3_._peg_._2158 or 1423736_._3_._peg_._2178 or 1423736_._3_._peg_._2179) and 1423736_._3_._peg_._1830.
- 0.5 O2 [cytosol] + 2.5 H+ [cytosol] + Ubiquinol-8 [cytosol] -> H2O [cytosol] + 2.5 H+ [extracellular] + Ubiquinone-8 [cytosol]. cytochrome oxidase bo3 (ubiquinol-8: 2.5 protons), encoded by (1423736_._3_._peg_._2490 or 1423736_._3_._peg_._2491 or 1423736_._3_._peg_._2492) and 1423736_._3_._peg_._2493.
- H2O [cytosol] + ATP [cytosol] + Zn2+ [extracellular] -> ADP [cytosol] + Phosphate [cytosol] + Zn2+ [cytosol] + H+ [cytosol]. zinc transport via ABC system (EC 3.A.1.15.-, 7.2.2.s), encoded by 1423736_._3_._peg_._955.
- H2O [cytosol] + ATP [cytosol] + ala-L-asp-L [extracellular] -> ADP [cytosol] + Phosphate [cytosol] + H+ [cytosol] + ala-L-asp-L [cytosol]. oligopeptide-transporting ATPase (EC 3.6.3.23, 3.A.1.5.-), encoded by (1423736_._3_._peg_._1560 or 1423736_._3_._peg_._287) or (1423736_._3_._peg_._1562 or 1423736_._3_._peg_._282 or 1423736_._3_._peg_._283) or (1423736_._3_._peg_._1558 or 1423736_._3_._peg_._1559 or 1423736_._3_._peg_._284 or 1423736_._3_._peg_._285 or 1423736_._3_._peg_._286) or (1423736_._3_._peg_._1563 or 1423736_._3_._peg_._1564 or 1423736_._3_._peg_._1815 or 1423736_._3_._peg_._1942 or 1423736_._3_._peg_._1943 or 1423736_._3_._peg_._2185 or 1423736_._3_._peg_._277 or 1423736_._3_._peg_._278 or 1423736_._3_._peg_._279 or 1423736_._3_._peg_._2839 or 1423736_._3_._peg_._2840 or 1423736_._3_._peg_._3287 or 1423736_._3_._peg_._3288 or 1423736_._3_._peg_._3289 or 1423736_._3_._peg_._59).
- H2O [cytosol] + ATP [cytosol] + Gly-Phe [extracellular] -> ADP [cytosol] + Phosphate [cytosol] + H+ [cytosol] + Gly-Phe [cytosol]. Gly-Phe ABC transporters (EC 3.A.1.5.-), encoded by (1423736_._3_._peg_._1560 or 1423736_._3_._peg_._287) or (1423736_._3_._peg_._1562 or 1423736_._3_._peg_._282 or 1423736_._3_._peg_._283) or (1423736_._3_._peg_._1558 or 1423736_._3_._peg_._1559 or 1423736_._3_._peg_._284 or 1423736_._3_._peg_._285 or 1423736_._3_._peg_._286) or (1423736_._3_._peg_._1563 or 1423736_._3_._peg_._1564 or 1423736_._3_._peg_._1815 or 1423736_._3_._peg_._1942 or 1423736_._3_._peg_._1943 or 1423736_._3_._peg_._2185 or 1423736_._3_._peg_._277 or 1423736_._3_._peg_._278 or 1423736_._3_._peg_._279 or 1423736_._3_._peg_._2839 or 1423736_._3_._peg_._2840 or 1423736_._3_._peg_._3287 or 1423736_._3_._peg_._3288 or 1423736_._3_._peg_._3289 or 1423736_._3_._peg_._59).
- H+ [extracellular] + D-Serine [extracellular] <-> H+ [cytosol] + D-Serine [cytosol]. D-serine transport via proton symport (EC 2.A.3.1.-), encoded by 1423736_._3_._peg_._1664 or 1423736_._3_._peg_._1665 or 1423736_._3_._peg_._1666 or 1423736_._3_._peg_._2726 or 1423736_._3_._peg_._2727.
- L-Glutamate [extracellular] + GABA [cytosol] <-> L-Glutamate [cytosol] + GABA [extracellular]. 4-aminobutyrate/glutamate antiport, encoded by 1423736_._3_._peg_._2424.
- L-Serine [extracellular] + H+ [extracellular] <-> L-Serine [cytosol] + H+ [cytosol]. SERt2 (EC 2.A.42.-.-), encoded by 1423736_._3_._peg_._1664 or 1423736_._3_._peg_._1665 or 1423736_._3_._peg_._1666 or 1423736_._3_._peg_._2726 or 1423736_._3_._peg_._2727.
- H2O [cytosol] + ATP [cytosol] + D-Methionine [extracellular] -> ADP [cytosol] + Phosphate [cytosol] + H+ [cytosol] + D-Methionine [cytosol]. D-methionine transport via ABC system (EC 7.4.2.j), encoded by (1423736_._3_._peg_._1828 or 1423736_._3_._peg_._2157 or 1423736_._3_._peg_._2158 or 1423736_._3_._peg_._2178 or 1423736_._3_._peg_._2179) and 1423736_._3_._peg_._1830.
- H2O [cytosol] + ATP [cytosol] + Gly-Cys [extracellular] -> ADP [cytosol] + Phosphate [cytosol] + H+ [cytosol] + Gly-Cys [cytosol]. Gly-Cys ABC transporters (EC 3.A.1.5.-), encoded by (1423736_._3_._peg_._1560 or 1423736_._3_._peg_._287) or (1423736_._3_._peg_._1562 or 1423736_._3_._peg_._282 or 1423736_._3_._peg_._283) or (1423736_._3_._peg_._1558 or 1423736_._3_._peg_._1559 or 1423736_._3_._peg_._284 or 1423736_._3_._peg_._285 or 1423736_._3_._peg_._286) or (1423736_._3_._peg_._1563 or 1423736_._3_._peg_._1564 or 1423736_._3_._peg_._1815 or 1423736_._3_._peg_._1942 or 1423736_._3_._peg_._1943 or 1423736_._3_._peg_._2185 or 1423736_._3_._peg_._277 or 1423736_._3_._peg_._278 or 1423736_._3_._peg_._279 or 1423736_._3_._peg_._2839 or 1423736_._3_._peg_._2840 or 1423736_._3_._peg_._3287 or 1423736_._3_._peg_._3288 or 1423736_._3_._peg_._3289 or 1423736_._3_._peg_._59).
- H+ [extracellular] + XAN [extracellular] <-> H+ [cytosol] + XAN [cytosol]. Xanthine ion-coupled transport (EC 2.A.40.-.-), encoded by 1423736_._3_._peg_._339 or 1423736_._3_._peg_._340.
- H2O [cytosol] + ATP [cytosol] + Gly-Gln [extracellular] -> ADP [cytosol] + Phosphate [cytosol] + H+ [cytosol] + Gly-Gln [cytosol]. oligopeptide-transporting ATPase (EC 3.6.3.23, 3.A.1.5.-), encoded by (1423736_._3_._peg_._1560 or 1423736_._3_._peg_._287) or (1423736_._3_._peg_._1562 or 1423736_._3_._peg_._282 or 1423736_._3_._peg_._283) or (1423736_._3_._peg_._1558 or 1423736_._3_._peg_._1559 or 1423736_._3_._peg_._284 or 1423736_._3_._peg_._285 or 1423736_._3_._peg_._286) or (1423736_._3_._peg_._1563 or 1423736_._3_._peg_._1564 or 1423736_._3_._peg_._1815 or 1423736_._3_._peg_._1942 or 1423736_._3_._peg_._1943 or 1423736_._3_._peg_._2185 or 1423736_._3_._peg_._277 or 1423736_._3_._peg_._278 or 1423736_._3_._peg_._279 or 1423736_._3_._peg_._2839 or 1423736_._3_._peg_._2840 or 1423736_._3_._peg_._3287 or 1423736_._3_._peg_._3288 or 1423736_._3_._peg_._3289 or 1423736_._3_._peg_._59).
- H+ [extracellular] + Riboflavin [extracellular] <-> H+ [cytosol] + Riboflavin [cytosol]. riboflavin transport in via proton symport, encoded by 1423736_._3_._peg_._910.
- H2O [cytosol] + ATP [cytosol] + Amylotriose [extracellular] -> ADP [cytosol] + Phosphate [cytosol] + H+ [cytosol] + Amylotriose [cytosol]. ATP phosphohydrolase (disaccharide-importing) (EC 3.6.3.18), encoded by 1423736_._3_._peg_._2898 or 1423736_._3_._peg_._2899.
- H+ [extracellular] + D-Alanine [extracellular] <-> H+ [cytosol] + D-Alanine [cytosol]. D-alanine transport via proton symport (EC 2.A.3.1.-), encoded by (1423736_._3_._peg_._1664 or 1423736_._3_._peg_._1665 or 1423736_._3_._peg_._1666 or 1423736_._3_._peg_._2726 or 1423736_._3_._peg_._2727) or (1423736_._3_._peg_._1664 or 1423736_._3_._peg_._1665 or 1423736_._3_._peg_._1666 or 1423736_._3_._peg_._2726 or 1423736_._3_._peg_._2727).
- L-Malate [extracellular] + Na+ [extracellular] <-> L-Malate [cytosol] + Na+ [cytosol]. Na+/malate symporter, encoded by 1423736_._3_._peg_._1842.
- H+ [extracellular] + L-Malate [extracellular] <-> H+ [cytosol] + L-Malate [cytosol]. Maltose permease MAL31 (EC 2.A.56.-.-), encoded by 1423736_._3_._peg_._1842.
- H2O [cytosol] + ATP [cytosol] + Maltose [extracellular] -> ADP [cytosol] + Phosphate [cytosol] + H+ [cytosol] + Maltose [cytosol]. Maltose-ABC transport (EC 3.6.3.18, 3.6.3.19, 3.A.1.1.-), encoded by 1423736_._3_._peg_._2898 or 1423736_._3_._peg_._2899.
- H2O [cytosol] + ATP [cytosol] + Gly-Tyr [extracellular] -> ADP [cytosol] + Phosphate [cytosol] + H+ [cytosol] + Gly-Tyr [cytosol]. Gly-Try ABC transporters (EC 3.A.1.5.-), encoded by (1423736_._3_._peg_._1560 or 1423736_._3_._peg_._287) or (1423736_._3_._peg_._1562 or 1423736_._3_._peg_._282 or 1423736_._3_._peg_._283) or (1423736_._3_._peg_._1558 or 1423736_._3_._peg_._1559 or 1423736_._3_._peg_._284 or 1423736_._3_._peg_._285 or 1423736_._3_._peg_._286) or (1423736_._3_._peg_._1563 or 1423736_._3_._peg_._1564 or 1423736_._3_._peg_._1815 or 1423736_._3_._peg_._1942 or 1423736_._3_._peg_._1943 or 1423736_._3_._peg_._2185 or 1423736_._3_._peg_._277 or 1423736_._3_._peg_._278 or 1423736_._3_._peg_._279 or 1423736_._3_._peg_._2839 or 1423736_._3_._peg_._2840 or 1423736_._3_._peg_._3287 or 1423736_._3_._peg_._3288 or 1423736_._3_._peg_._3289 or 1423736_._3_._peg_._59).
- H2O [cytosol] + ATP [cytosol] + fe3 [extracellular] -> ADP [cytosol] + Phosphate [cytosol] + H+ [cytosol] + fe3 [cytosol]. ATP phosphohydrolase (ferric-ion-transporting) (EC 3.6.3.30, 7.2.2.e), no gene assigned.
- H+ [cytosol] + Na+ [extracellular] <-> H+ [extracellular] + Na+ [cytosol]. Proton sodium antiport, encoded by 1423736_._3_._peg_._2014 or 1423736_._3_._peg_._2015 or 1423736_._3_._peg_._2015.
- Co2+ [cytosol] <-> Co2+ [extracellular]. cobalt transport in/out via permease (no H+), encoded by 1423736_._3_._peg_._2363 or 1423736_._3_._peg_._2364 or 1423736_._3_._peg_._2365.
- H2O [cytosol] + ATP [cytosol] + L-Methionine S-oxide [extracellular] -> ADP [cytosol] + Phosphate [cytosol] + H+ [cytosol] + L-Methionine S-oxide [cytosol]. L-methionine S-oxide transport via ABC system, encoded by (1423736_._3_._peg_._1828 or 1423736_._3_._peg_._2157 or 1423736_._3_._peg_._2158 or 1423736_._3_._peg_._2178 or 1423736_._3_._peg_._2179) and 1423736_._3_._peg_._1830.
- 2-Oxoglutarate [extracellular] + H+ [extracellular] <-> 2-Oxoglutarate [cytosol] + H+ [cytosol]. Transport of a-ketoglutarate, extracellular (EC 2.A.1.6.-), encoded by 1423736_._3_._peg_._1842.
- H2O [cytosol] + ATP [cytosol] + Hg2+ [cytosol] -> ADP [cytosol] + Phosphate [cytosol] + H+ [cytosol] + Hg2+ [extracellular]. Mercury (Hg+2) ABC transporter, encoded by 1423736_._3_._peg_._1456 or 1423736_._3_._peg_._1457 or 1423736_._3_._peg_._782 or 1423736_._3_._peg_._783.
- H2O [cytosol] + ATP [cytosol] + Ala-Leu [extracellular] -> ADP [cytosol] + Phosphate [cytosol] + H+ [cytosol] + Ala-Leu [cytosol]. oligopeptide-transporting ATPase (EC 3.6.3.23, 3.A.1.5.-), encoded by (1423736_._3_._peg_._1560 or 1423736_._3_._peg_._287) or (1423736_._3_._peg_._1562 or 1423736_._3_._peg_._282 or 1423736_._3_._peg_._283) or (1423736_._3_._peg_._1558 or 1423736_._3_._peg_._1559 or 1423736_._3_._peg_._284 or 1423736_._3_._peg_._285 or 1423736_._3_._peg_._286) or (1423736_._3_._peg_._1563 or 1423736_._3_._peg_._1564 or 1423736_._3_._peg_._1815 or 1423736_._3_._peg_._1942 or 1423736_._3_._peg_._1943 or 1423736_._3_._peg_._2185 or 1423736_._3_._peg_._277 or 1423736_._3_._peg_._278 or 1423736_._3_._peg_._279 or 1423736_._3_._peg_._2839 or 1423736_._3_._peg_._2840 or 1423736_._3_._peg_._3287 or 1423736_._3_._peg_._3288 or 1423736_._3_._peg_._3289 or 1423736_._3_._peg_._59).
- H2O [cytosol] + ATP [cytosol] + gly-asp-L [extracellular] -> ADP [cytosol] + Phosphate [cytosol] + H+ [cytosol] + gly-asp-L [cytosol]. oligopeptide-transporting ATPase (EC 3.6.3.23), encoded by (1423736_._3_._peg_._1560 or 1423736_._3_._peg_._287) or (1423736_._3_._peg_._1562 or 1423736_._3_._peg_._282 or 1423736_._3_._peg_._283) or (1423736_._3_._peg_._1558 or 1423736_._3_._peg_._1559 or 1423736_._3_._peg_._284 or 1423736_._3_._peg_._285 or 1423736_._3_._peg_._286) or (1423736_._3_._peg_._1563 or 1423736_._3_._peg_._1564 or 1423736_._3_._peg_._1815 or 1423736_._3_._peg_._1942 or 1423736_._3_._peg_._1943 or 1423736_._3_._peg_._2185 or 1423736_._3_._peg_._277 or 1423736_._3_._peg_._278 or 1423736_._3_._peg_._279 or 1423736_._3_._peg_._2839 or 1423736_._3_._peg_._2840 or 1423736_._3_._peg_._3287 or 1423736_._3_._peg_._3288 or 1423736_._3_._peg_._3289 or 1423736_._3_._peg_._59).
- 0.5 O2 [cytosol] + 2 H+ [cytosol] + Menaquinol 8 [cytosol] -> H2O [cytosol] + 2 H+ [extracellular] + Menaquinone 8 [cytosol]. cytochrome oxidase bd (menaquinol-8: 2 protons), encoded by 1423736_._3_._peg_._2493 or (1423736_._3_._peg_._2490 or 1423736_._3_._peg_._2491 or 1423736_._3_._peg_._2492).
- H+ [extracellular] + HYXN [extracellular] <-> H+ [cytosol] + HYXN [cytosol]. Hypoxanthine ion-coupled transport, encoded by 1423736_._3_._peg_._2744 or 1423736_._3_._peg_._2745 or 1423736_._3_._peg_._767.
- H2O [cytosol] + ATP [cytosol] + gly-pro-L [extracellular] -> ADP [cytosol] + Phosphate [cytosol] + H+ [cytosol] + gly-pro-L [cytosol]. Dipeptide transport via ABC system (gly-pro-L) (EC 3.A.1.5.-), encoded by (1423736_._3_._peg_._1560 or 1423736_._3_._peg_._287) or (1423736_._3_._peg_._1562 or 1423736_._3_._peg_._282 or 1423736_._3_._peg_._283) or (1423736_._3_._peg_._1558 or 1423736_._3_._peg_._1559 or 1423736_._3_._peg_._284 or 1423736_._3_._peg_._285 or 1423736_._3_._peg_._286) or (1423736_._3_._peg_._1563 or 1423736_._3_._peg_._1564 or 1423736_._3_._peg_._1815 or 1423736_._3_._peg_._1942 or 1423736_._3_._peg_._1943 or 1423736_._3_._peg_._2185 or 1423736_._3_._peg_._277 or 1423736_._3_._peg_._278 or 1423736_._3_._peg_._279 or 1423736_._3_._peg_._2839 or 1423736_._3_._peg_._2840 or 1423736_._3_._peg_._3287 or 1423736_._3_._peg_._3288 or 1423736_._3_._peg_._3289 or 1423736_._3_._peg_._59).
- H2O [cytosol] + ATP [cytosol] + Maltohexaose [extracellular] -> ADP [cytosol] + Phosphate [cytosol] + H+ [cytosol] + Maltohexaose [cytosol]. maltohexaose transport via ABC system, encoded by 1423736_._3_._peg_._2898 or 1423736_._3_._peg_._2899.
- H2O [cytosol] + ATP [cytosol] + Gly-Leu [extracellular] -> ADP [cytosol] + Phosphate [cytosol] + H+ [cytosol] + Gly-Leu [cytosol]. Gly-Leu ABC transporters (EC 3.A.1.5.-), encoded by (1423736_._3_._peg_._1560 or 1423736_._3_._peg_._287) or (1423736_._3_._peg_._1562 or 1423736_._3_._peg_._282 or 1423736_._3_._peg_._283) or (1423736_._3_._peg_._1558 or 1423736_._3_._peg_._1559 or 1423736_._3_._peg_._284 or 1423736_._3_._peg_._285 or 1423736_._3_._peg_._286) or (1423736_._3_._peg_._1563 or 1423736_._3_._peg_._1564 or 1423736_._3_._peg_._1815 or 1423736_._3_._peg_._1942 or 1423736_._3_._peg_._1943 or 1423736_._3_._peg_._2185 or 1423736_._3_._peg_._277 or 1423736_._3_._peg_._278 or 1423736_._3_._peg_._279 or 1423736_._3_._peg_._2839 or 1423736_._3_._peg_._2840 or 1423736_._3_._peg_._3287 or 1423736_._3_._peg_._3288 or 1423736_._3_._peg_._3289 or 1423736_._3_._peg_._59).
- O2 [extracellular] <-> O2 [cytosol]. O2 transport via diffusion, no gene assigned.
- H2O [cytosol] + ATP [cytosol] + gly-glu-L [extracellular] -> ADP [cytosol] + Phosphate [cytosol] + H+ [cytosol] + gly-glu-L [cytosol]. Dipeptide transport via ABC system (gly-glu), encoded by (1423736_._3_._peg_._1560 or 1423736_._3_._peg_._287) or (1423736_._3_._peg_._1562 or 1423736_._3_._peg_._282 or 1423736_._3_._peg_._283) or (1423736_._3_._peg_._1558 or 1423736_._3_._peg_._1559 or 1423736_._3_._peg_._284 or 1423736_._3_._peg_._285 or 1423736_._3_._peg_._286) or (1423736_._3_._peg_._1563 or 1423736_._3_._peg_._1564 or 1423736_._3_._peg_._1815 or 1423736_._3_._peg_._1942 or 1423736_._3_._peg_._1943 or 1423736_._3_._peg_._2185 or 1423736_._3_._peg_._277 or 1423736_._3_._peg_._278 or 1423736_._3_._peg_._279 or 1423736_._3_._peg_._2839 or 1423736_._3_._peg_._2840 or 1423736_._3_._peg_._3287 or 1423736_._3_._peg_._3288 or 1423736_._3_._peg_._3289 or 1423736_._3_._peg_._59).
- H2O [cytosol] + ATP [cytosol] + Ala-Gln [extracellular] -> ADP [cytosol] + Phosphate [cytosol] + H+ [cytosol] + Ala-Gln [cytosol]. oligopeptide-transporting ATPase (EC 3.6.3.23, 3.A.1.5.-), encoded by (1423736_._3_._peg_._1560 or 1423736_._3_._peg_._287) or (1423736_._3_._peg_._1562 or 1423736_._3_._peg_._282 or 1423736_._3_._peg_._283) or (1423736_._3_._peg_._1558 or 1423736_._3_._peg_._1559 or 1423736_._3_._peg_._284 or 1423736_._3_._peg_._285 or 1423736_._3_._peg_._286) or (1423736_._3_._peg_._1563 or 1423736_._3_._peg_._1564 or 1423736_._3_._peg_._1815 or 1423736_._3_._peg_._1942 or 1423736_._3_._peg_._1943 or 1423736_._3_._peg_._2185 or 1423736_._3_._peg_._277 or 1423736_._3_._peg_._278 or 1423736_._3_._peg_._279 or 1423736_._3_._peg_._2839 or 1423736_._3_._peg_._2840 or 1423736_._3_._peg_._3287 or 1423736_._3_._peg_._3288 or 1423736_._3_._peg_._3289 or 1423736_._3_._peg_._59).
- H+ [extracellular] + Uracil [extracellular] <-> H+ [cytosol] + Uracil [cytosol]. Uracil permease (EC 2.A.40.-.-), encoded by 1423736_._3_._peg_._3380.
- H2O [cytosol] + ATP [cytosol] + L-Glutamine [extracellular] -> ADP [cytosol] + Phosphate [cytosol] + L-Glutamine [cytosol] + H+ [cytosol]. ATP phosphohydrolase (polar-amino-acid-importing) (EC 3.6.3.21, 7.4.2.1), encoded by 1423736_._3_._peg_._1977.
- H2O [cytosol] + ATP [cytosol] + met-L-ala-L [extracellular] -> ADP [cytosol] + Phosphate [cytosol] + H+ [cytosol] + met-L-ala-L [cytosol]. Dipeptide transport via ABC system (met-ala) (EC 3.A.1.5.-), encoded by (1423736_._3_._peg_._1560 or 1423736_._3_._peg_._287) or (1423736_._3_._peg_._1562 or 1423736_._3_._peg_._282 or 1423736_._3_._peg_._283) or (1423736_._3_._peg_._1558 or 1423736_._3_._peg_._1559 or 1423736_._3_._peg_._284 or 1423736_._3_._peg_._285 or 1423736_._3_._peg_._286) or (1423736_._3_._peg_._1563 or 1423736_._3_._peg_._1564 or 1423736_._3_._peg_._1815 or 1423736_._3_._peg_._1942 or 1423736_._3_._peg_._1943 or 1423736_._3_._peg_._2185 or 1423736_._3_._peg_._277 or 1423736_._3_._peg_._278 or 1423736_._3_._peg_._279 or 1423736_._3_._peg_._2839 or 1423736_._3_._peg_._2840 or 1423736_._3_._peg_._3287 or 1423736_._3_._peg_._3288 or 1423736_._3_._peg_._3289 or 1423736_._3_._peg_._59).
- H2O [cytosol] + ATP [cytosol] + gly-asn-L [extracellular] -> ADP [cytosol] + Phosphate [cytosol] + H+ [cytosol] + gly-asn-L [cytosol]. Dipeptide transport via ABC system (gly-asn) (EC 3.A.1.5.-), encoded by (1423736_._3_._peg_._1560 or 1423736_._3_._peg_._287) or (1423736_._3_._peg_._1562 or 1423736_._3_._peg_._282 or 1423736_._3_._peg_._283) or (1423736_._3_._peg_._1558 or 1423736_._3_._peg_._1559 or 1423736_._3_._peg_._284 or 1423736_._3_._peg_._285 or 1423736_._3_._peg_._286) or (1423736_._3_._peg_._1563 or 1423736_._3_._peg_._1564 or 1423736_._3_._peg_._1815 or 1423736_._3_._peg_._1942 or 1423736_._3_._peg_._1943 or 1423736_._3_._peg_._2185 or 1423736_._3_._peg_._277 or 1423736_._3_._peg_._278 or 1423736_._3_._peg_._279 or 1423736_._3_._peg_._2839 or 1423736_._3_._peg_._2840 or 1423736_._3_._peg_._3287 or 1423736_._3_._peg_._3288 or 1423736_._3_._peg_._3289 or 1423736_._3_._peg_._59).
- K+ [extracellular] <-> K+ [cytosol]. Potassium uptake (EC 1.A.1.-.-), encoded by 1423736_._3_._peg_._2834.
- H2O [cytosol] + ATP [cytosol] + Ala-His [extracellular] -> ADP [cytosol] + Phosphate [cytosol] + H+ [cytosol] + Ala-His [cytosol]. oligopeptide-transporting ATPase (EC 3.6.3.23, 3.A.1.5.-), encoded by (1423736_._3_._peg_._1560 or 1423736_._3_._peg_._287) or (1423736_._3_._peg_._1562 or 1423736_._3_._peg_._282 or 1423736_._3_._peg_._283) or (1423736_._3_._peg_._1558 or 1423736_._3_._peg_._1559 or 1423736_._3_._peg_._284 or 1423736_._3_._peg_._285 or 1423736_._3_._peg_._286) or (1423736_._3_._peg_._1563 or 1423736_._3_._peg_._1564 or 1423736_._3_._peg_._1815 or 1423736_._3_._peg_._1942 or 1423736_._3_._peg_._1943 or 1423736_._3_._peg_._2185 or 1423736_._3_._peg_._277 or 1423736_._3_._peg_._278 or 1423736_._3_._peg_._279 or 1423736_._3_._peg_._2839 or 1423736_._3_._peg_._2840 or 1423736_._3_._peg_._3287 or 1423736_._3_._peg_._3288 or 1423736_._3_._peg_._3289 or 1423736_._3_._peg_._59).
- H2O [cytosol] + ATP [cytosol] + Thiamin [extracellular] -> ADP [cytosol] + Phosphate [cytosol] + H+ [cytosol] + Thiamin [cytosol]. thiamine transport via ABC system (EC 7.6.2.p), encoded by (1423736_._3_._peg_._1371 or 1423736_._3_._peg_._1372) and 1423736_._3_._peg_._1370.
- CO2 [extracellular] <-> CO2 [cytosol]. CO2 transporter via diffusion, no gene assigned.
- H2O [cytosol] + ATP [cytosol] + L-Valine [extracellular] -> ADP [cytosol] + Phosphate [cytosol] + H+ [cytosol] + L-Valine [cytosol]. nonpolar-amino-acid-transporting ATPase (EC 3.6.3.22), no gene assigned.
- Mn2+ [extracellular] + H+ [extracellular] -> Mn2+ [cytosol] + H+ [cytosol]. manganese transport in via proton symport (EC 2.A.55.-.-), no gene assigned.
- H2O [cytosol] + ATP [cytosol] + L-Arginine [extracellular] -> ADP [cytosol] + Phosphate [cytosol] + L-Arginine [cytosol] + H+ [cytosol]. ATP phosphohydrolase (polar-amino-acid-importing) (EC 3.6.3.21, 3.A.1.3.-), no gene assigned.
- H+ [extracellular] + Putrescine [extracellular] -> H+ [cytosol] + Putrescine [cytosol]. Transport of putrescine, extracellular, no gene assigned.
- H2O [cytosol] + ATP [cytosol] + L-Isoleucine [extracellular] -> ADP [cytosol] + Phosphate [cytosol] + H+ [cytosol] + L-Isoleucine [cytosol]. nonpolar-amino-acid-transporting ATPase (EC 3.6.3.22), no gene assigned.
- NADP [extracellular] -> NADP [cytosol]. NADP transporter, no gene assigned.
- L-Tryptophan [extracellular] + H+ [extracellular] -> L-Tryptophan [cytosol] + H+ [cytosol]. L-tryptophan transport in via proton symport (EC 2.A.3.1.-), no gene assigned.
- H2O [cytosol] + ATP [cytosol] + Cobinamide [extracellular] -> ADP [cytosol] + Phosphate [cytosol] + H+ [cytosol] + Cobinamide [cytosol]. Cobinamide transport via ABC system (EC 7.6.2.g), no gene assigned.
- H+ [extracellular] + Guanosine [extracellular] -> H+ [cytosol] + Guanosine [cytosol]. Guanosine ion-coupled transport, no gene assigned.
- Sulfate [extracellular] + H+ [extracellular] -> Sulfate [cytosol] + H+ [cytosol]. sulfate transport in via proton symport (EC 2.A.53.-.-), no gene assigned.
- H+ [extracellular] + Folate [extracellular] -> H+ [cytosol] + Folate [cytosol]. folate transport via proton simport, no gene assigned.
- CoA [extracellular] -> CoA [cytosol]. CoA transporter, no gene assigned.
- H2O [cytosol] + ATP [cytosol] + meso-2,6-Diaminopimelate [extracellular] -> ADP [cytosol] + Phosphate [cytosol] + H+ [cytosol] + meso-2,6-Diaminopimelate [cytosol]. M-diaminopimelic acid ABC transport (EC 7.4.2.-), no gene assigned.
- H+ [extracellular] + ocdca [extracellular] -> H+ [cytosol] + ocdca [cytosol]. Octadecanoate transport via proton symport, no gene assigned.
- H2O [cytosol] + ATP [cytosol] + Spermidine [extracellular] -> ADP [cytosol] + Phosphate [cytosol] + H+ [cytosol] + Spermidine [cytosol]. spermidine transport via ABC system (EC 3.6.3.31), no gene assigned.
- Cl- [extracellular] -> Cl- [cytosol]. chlorideion transport out via diffusion, no gene assigned.
- H2O [cytosol] + ATP [cytosol] + L-Lysine [extracellular] -> ADP [cytosol] + Phosphate [cytosol] + L-Lysine [cytosol] + H+ [cytosol]. ATP phosphohydrolase (polar-amino-acid-importing) (EC 3.6.3.21), no gene assigned.
- Menaquinone 7 [extracellular] -> Menaquinone 7 [cytosol]. Menaquinone transport, no gene assigned.
- H2O [cytosol] + ATP [cytosol] + Heme [extracellular] -> ADP [cytosol] + Phosphate [cytosol] + Heme [cytosol] + H+ [cytosol]. Heme transport via ABC system, no gene assigned.
- Ca2+ [extracellular] + H+ [cytosol] -> Ca2+ [cytosol] + H+ [extracellular]. calcium transport in/out via proton antiporter (EC 2.A.19.-.-), no gene assigned.
- H2O [cytosol] + ATP [cytosol] + Cu2+ [extracellular] -> ADP [cytosol] + Phosphate [cytosol] + Cu2+ [cytosol] + H+ [cytosol]. Copper transport via ABC system, encoded by 1423736_._3_._peg_._1456 or 1423736_._3_._peg_._1457 or 1423736_._3_._peg_._782 or 1423736_._3_._peg_._783.
- H2O [cytosol] + ATP [cytosol] + Cu2+ [cytosol] -> ADP [cytosol] + Phosphate [cytosol] + Cu2+ [extracellular] + H+ [cytosol]. Copper-transporting ATPase (EC 3.6.3.-, 3.6.3.4, 3.A.3.-.-), encoded by 1423736_._3_._peg_._1456 or 1423736_._3_._peg_._1457 or 1423736_._3_._peg_._782 or 1423736_._3_._peg_._783.
- H2O [cytosol] + ATP [cytosol] + Mg [extracellular] -> ADP [cytosol] + Phosphate [cytosol] + H+ [cytosol] + Mg [cytosol]. Mg2+-importing ATPase (EC 3.6.3.2, 7.2.2.m), no gene assigned.
- Mg [cytosol] <-> Mg [extracellular]. magnesium transport in/out via permease (no H+) (EC 1.A.35.-.-), encoded by 1423736_._3_._peg_._2363 or 1423736_._3_._peg_._2364 or 1423736_._3_._peg_._2365.

Genes: 1423736_._3_._peg_._2493, 1423736_._3_._peg_._1828, 1423736_._3_._peg_._2157, 1423736_._3_._peg_._2158, 1423736_._3_._peg_._2178, 1423736_._3_._peg_._2179, 1423736_._3_._peg_._1830, 1423736_._3_._peg_._1456, 1423736_._3_._peg_._1457, 1423736_._3_._peg_._782, 1423736_._3_._peg_._783, 1423736_._3_._peg_._1664, 1423736_._3_._peg_._1665, 1423736_._3_._peg_._1666, 1423736_._3_._peg_._2726, 1423736_._3_._peg_._2727, 1423736_._3_._peg_._1560, 1423736_._3_._peg_._287, 1423736_._3_._peg_._1562, 1423736_._3_._peg_._282, 1423736_._3_._peg_._283, 1423736_._3_._peg_._1558, 1423736_._3_._peg_._1559, 1423736_._3_._peg_._284, 1423736_._3_._peg_._285, 1423736_._3_._peg_._286, 1423736_._3_._peg_._1563, 1423736_._3_._peg_._1564, 1423736_._3_._peg_._1815, 1423736_._3_._peg_._1942, 1423736_._3_._peg_._1943, 1423736_._3_._peg_._2185, 1423736_._3_._peg_._277, 1423736_._3_._peg_._278, 1423736_._3_._peg_._279, 1423736_._3_._peg_._2839, 1423736_._3_._peg_._2840, 1423736_._3_._peg_._3287, 1423736_._3_._peg_._3288, 1423736_._3_._peg_._3289, 1423736_._3_._peg_._59, 1423736_._3_._peg_._515, 1423736_._3_._peg_._516, 1423736_._3_._peg_._517, 1423736_._3_._peg_._518, 1423736_._3_._peg_._1010, 1423736_._3_._peg_._951, 1423736_._3_._peg_._952, 1423736_._3_._peg_._2356, 1423736_._3_._peg_._2359, 1423736_._3_._peg_._587, 1423736_._3_._peg_._1716, 1423736_._3_._peg_._1717, 1423736_._3_._peg_._1719, 1423736_._3_._peg_._1721, 1423736_._3_._peg_._1722, 1423736_._3_._peg_._1715, 1423736_._3_._peg_._1718, 1423736_._3_._peg_._2490, 1423736_._3_._peg_._2491, 1423736_._3_._peg_._2492, 1423736_._3_._peg_._955, 1423736_._3_._peg_._1576, 1423736_._3_._peg_._2424, 1423736_._3_._peg_._2443, 1423736_._3_._peg_._2444, 1423736_._3_._peg_._2439, 1423736_._3_._peg_._339, 1423736_._3_._peg_._340, 1423736_._3_._peg_._910, 1423736_._3_._peg_._2898, 1423736_._3_._peg_._2899, 1423736_._3_._peg_._1842, 1423736_._3_._peg_._2734, 1423736_._3_._peg_._2736, 1423736_._3_._peg_._2737, 1423736_._3_._peg_._2735, 1423736_._3_._peg_._2014, 1423736_._3_._peg_._2015, 1423736_._3_._peg_._2363, 1423736_._3_._peg_._2364, 1423736_._3_._peg_._2365, 1423736_._3_._peg_._2674, 1423736_._3_._peg_._2675, 1423736_._3_._peg_._2744, 1423736_._3_._peg_._2745, 1423736_._3_._peg_._767, 1423736_._3_._peg_._3380, 1423736_._3_._peg_._1977, 1423736_._3_._peg_._2834, 1423736_._3_._peg_._1371, 1423736_._3_._peg_._1372, 1423736_._3_._peg_._1370, 1423736_._3_._peg_._1154, 1423736_._3_._peg_._1155, 1423736_._3_._peg_._1156, 1423736_._3_._peg_._1324, 1423736_._3_._peg_._1333, 1423736_._3_._peg_._2447, 1423736_._3_._peg_._2448, 1423736_._3_._peg_._31, 1423736_._3_._peg_._32, 1423736_._3_._peg_._1320